A KEGG organism pathway
Organism: Chlamydia psittaci CP3 (Prokaryotes > Bacteria > Chlamydiota > Chlamydia)
Derived from the reference map by orthology, which does not show that the pathway is active here.

Reaction sequence 1
1) beta-D-Glucose 6-phosphate => D-Glucono-1,5-lactone 6-phosphate. beta-D-Glucose 6-phosphate + NADP+ <=> D-Glucono-1,5-lactone 6-phosphate + NADPH + H+ (R02736, EC 1.1.1.363, 1.1.1.49). Catalysed by glucose-6-phosphate 1-dehydrogenase: zwf (B711_0623). Alternatively: beta-D-Glucose 6-phosphate + NAD+ <=> D-Glucono-1,5-lactone 6-phosphate + NADH + H+ (R10907, EC 1.1.1.363). Catalysed by glucose-6-phosphate 1-dehydrogenase: zwf.
2) D-Glucono-1,5-lactone 6-phosphate => 6-Phospho-D-gluconate. D-Glucono-1,5-lactone 6-phosphate + H2O <=> 6-Phospho-D-gluconate (R02035, EC 3.1.1.31). Catalysed by 6-phosphogluconolactonase: pgl (B711_0622).
3) 6-Phospho-D-gluconate => D-Ribulose 5-phosphate. 6-Phospho-D-gluconate + NADP+ <=> D-Ribulose 5-phosphate + CO2 + NADPH + H+ (R01528, EC 1.1.1.44). Catalysed by 6-phosphogluconate dehydrogenase: gnd (B711_0504). Alternatively: 6-Phospho-D-gluconate + NAD+ <=> D-Ribulose 5-phosphate + CO2 + NADH + H+ (R10221, EC 1.1.1.343). Catalysed by 6-phosphogluconate dehydrogenase: gnd.
4) D-Ribulose 5-phosphate <=> D-Xylulose 5-phosphate (R01529, EC 5.1.3.1). Catalysed by ribulose-phosphate 3-epimerase: B711_0635.
5) From the product of step 3: D-Ribulose 5-phosphate <=> D-Ribose 5-phosphate. D-Ribose 5-phosphate <=> D-Ribulose 5-phosphate (R01056, EC 5.3.1.6). Catalysed by ribose 5-phosphate isomerase A: rpiA (B711_0736).
6) D-Ribose 5-phosphate + D-Xylulose 5-phosphate <=> Sedoheptulose 7-phosphate + D-Glyceraldehyde 3-phosphate. Sedoheptulose 7-phosphate + D-Glyceraldehyde 3-phosphate <=> D-Ribose 5-phosphate + D-Xylulose 5-phosphate (R01641, EC 2.2.1.1). Catalysed by transketolase: tkt (B711_0993).
7) Sedoheptulose 7-phosphate + D-Glyceraldehyde 3-phosphate <=> D-Erythrose 4-phosphate + D-Fructose 6-phosphate (R08575, EC 2.2.1.2). Catalysed by transaldolase: tal (B711_0795).
8) D-Erythrose 4-phosphate + D-Xylulose 5-phosphate <=> D-Fructose 6-phosphate + D-Glyceraldehyde 3-phosphate. D-Fructose 6-phosphate + D-Glyceraldehyde 3-phosphate <=> D-Erythrose 4-phosphate + D-Xylulose 5-phosphate (R01067, EC 2.2.1.1). Catalysed by transketolase: tkt.
9) D-Fructose 6-phosphate <=> alpha-D-Glucose 6-phosphate. alpha-D-Glucose 6-phosphate <=> D-Fructose 6-phosphate (R13199, EC 5.3.1.9). Catalysed by glucose-6-phosphate isomerase: B711_0845.
10) alpha-D-Glucose 6-phosphate <=> beta-D-Glucose 6-phosphate (R02739, EC 5.3.1.9). Catalysed by glucose-6-phosphate isomerase: B711_0845.

Reaction sequence 2
1) Glycerone phosphate <=> D-Glyceraldehyde 3-phosphate. D-Glyceraldehyde 3-phosphate <=> Glycerone phosphate (R01015, EC 5.3.1.1). Catalysed by triosephosphate isomerase (TIM): tpiA (B711_0363).
2) D-Glyceraldehyde 3-phosphate <=> 3-Phospho-D-glyceroyl phosphate. D-Glyceraldehyde 3-phosphate + Orthophosphate + NAD+ <=> 3-Phospho-D-glyceroyl phosphate + NADH + H+ (R01061, EC 1.2.1.12). Catalysed by glyceraldehyde 3-phosphate dehydrogenase (phosphorylating): gap (B711_0136).
3) 3-Phospho-D-glyceroyl phosphate <=> 3-Phospho-D-glycerate. ATP + 3-Phospho-D-glycerate <=> ADP + 3-Phospho-D-glyceroyl phosphate (R01512, EC 2.7.2.3). Catalysed by phosphoglycerate kinase: pgk (B711_0076).
4) 3-Phospho-D-glycerate <=> 2-Phospho-D-glycerate. 2-Phospho-D-glycerate <=> 3-Phospho-D-glycerate (R01518, EC 5.4.2.11). Catalysed by 2,3-bisphosphoglycerate-dependent phosphoglycerate mutase: gpm1 (B711_1031).
5) 2-Phospho-D-glycerate <=> Phosphoenolpyruvate. 2-Phospho-D-glycerate <=> Phosphoenolpyruvate + H2O (R00658, EC 4.2.1.11). Catalysed by enolase 1/2/3: eno (B711_1100).
6) Phosphoenolpyruvate => Pyruvate. ATP + Pyruvate <=> ADP + Phosphoenolpyruvate (R00200, EC 2.7.1.40). Catalysed by pyruvate kinase: pyk (B711_0781).

Reaction sequence 3
1) 2-Oxoglutarate + Enzyme N6-(lipoyl)lysine => [Dihydrolipoyllysine-residue succinyltransferase] S-succinyldihydrolipoyllysine. 2-Oxoglutarate + Thiamin diphosphate <=> 3-Carboxy-1-hydroxypropyl-ThPP + CO2 (R00621, EC 1.2.4.2). Catalysed by 2-oxoglutarate dehydrogenase E1 component: sucA (B711_0485). Then: 3-Carboxy-1-hydroxypropyl-ThPP + Enzyme N6-(lipoyl)lysine <=> [Dihydrolipoyllysine-residue succinyltransferase] S-succinyldihydrolipoyllysine + Thiamin diphosphate (R03316, EC 1.2.4.2). Catalysed by 2-oxoglutarate dehydrogenase E1 component: sucA. Alternatively: 2-Oxoglutarate + Enzyme N6-(lipoyl)lysine <=> [Dihydrolipoyllysine-residue succinyltransferase] S-succinyldihydrolipoyllysine + CO2 (R01700, EC 1.2.4.2). Catalysed by 2-oxoglutarate dehydrogenase E1 component: sucA.
2) [Dihydrolipoyllysine-residue succinyltransferase] S-succinyldihydrolipoyllysine => Succinyl-CoA + Enzyme N6-(dihydrolipoyl)lysine. Succinyl-CoA + Enzyme N6-(dihydrolipoyl)lysine <=> CoA + [Dihydrolipoyllysine-residue succinyltransferase] S-succinyldihydrolipoyllysine (R02570, EC 2.3.1.61). Catalysed by 2-oxoglutarate dehydrogenase E2 component (dihydrolipoamide succinyltransferase): B711_0252, sucB (B711_0486).
3) Enzyme N6-(dihydrolipoyl)lysine => Enzyme N6-(lipoyl)lysine. Enzyme N6-(dihydrolipoyl)lysine + NAD+ <=> Enzyme N6-(lipoyl)lysine + NADH + H+ (R07618, EC 1.8.1.4). Catalysed by dihydrolipoyl dehydrogenase: lpdA (B711_1065).
4) Succinyl-CoA <=> Succinate. ATP + Succinate + CoA <=> ADP + Orthophosphate + Succinyl-CoA (R00405, EC 6.2.1.5). Catalysed by succinyl-CoA synthetase alpha subunit: sucD (B711_0898); succinyl-CoA synthetase beta subunit: sucC (B711_0899).
5) Succinate <=> Fumarate. Quinone + Succinate <=> Hydroquinone + Fumarate (R02164, EC 1.3.5.1). Catalysed by succinate dehydrogenase flavoprotein subunit: sdhA (B711_1108); succinate dehydrogenase iron-sulfur subunit: B711_1107; succinate dehydrogenase cytochrome b subunit: B711_1109.
6) Fumarate <=> (S)-Malate. (S)-Malate <=> Fumarate + H2O (R01082, EC 4.2.1.2). Catalysed by fumarate hydratase, class II: fumC (B711_0858).
7) (S)-Malate <=> Oxaloacetate. (S)-Malate + NAD+ <=> Oxaloacetate + NADH + H+ (R00342, EC 1.1.1.37). Catalysed by malate dehydrogenase: mdh (B711_0843).

Reaction sequence 4 (genes listed for only part of it)
1) CO2 + D-Ribulose 1,5-bisphosphate => 3-Phospho-D-glycerate. Reaction R00024. No gene is listed for this step.
2) 3-Phospho-D-glycerate <=> 3-Phospho-D-glyceroyl phosphate. Reaction R01512 (pgk), as in step 3 of reaction sequence 2.
3) 3-Phospho-D-glyceroyl phosphate <=> D-Glyceraldehyde 3-phosphate. Reaction R01061 (gap), as in step 2 of reaction sequence 2.
4) D-Glyceraldehyde 3-phosphate <=> Glycerone phosphate. Reaction R01015 (tpiA), as in step 1 of reaction sequence 2.
5) D-Glyceraldehyde 3-phosphate + Glycerone phosphate <=> D-Fructose 1,6-bisphosphate. D-Fructose 1,6-bisphosphate <=> Glycerone phosphate + D-Glyceraldehyde 3-phosphate (R01068, EC 4.1.2.13). Catalysed by fructose-bisphosphate aldolase, class I: B711_0576.
6) D-Fructose 1,6-bisphosphate => D-Fructose 6-phosphate. Reaction R00762. No gene is listed for this step.
7) D-Fructose 6-phosphate + D-Glyceraldehyde 3-phosphate <=> D-Erythrose 4-phosphate + D-Xylulose 5-phosphate. Reaction R01067 (tkt), as in step 8 of reaction sequence 1.
8) D-Erythrose 4-phosphate + Glycerone phosphate => Sedoheptulose 1,7-bisphosphate. Sedoheptulose 1,7-bisphosphate <=> Glycerone phosphate + D-Erythrose 4-phosphate (R01829, EC 4.1.2.13). Catalysed by fructose-bisphosphate aldolase, class I: B711_0576.
9) From the product of step 7: D-Erythrose 4-phosphate + D-Fructose 6-phosphate <=> Sedoheptulose 7-phosphate + D-Glyceraldehyde 3-phosphate. Reaction R08575 (tal), as in step 7 of reaction sequence 1.
10) From the product of step 8: Sedoheptulose 1,7-bisphosphate => Sedoheptulose 7-phosphate. Reaction R01845. No gene is listed for this step.
11) Sedoheptulose 7-phosphate + D-Glyceraldehyde 3-phosphate <=> D-Ribose 5-phosphate + D-Xylulose 5-phosphate. Reaction R01641 (tkt), as in step 6 of reaction sequence 1.
12) D-Ribose 5-phosphate <=> D-Ribulose 5-phosphate. Reaction R01056 (rpiA), as in step 5 of reaction sequence 1.
13) From the product of step 11: D-Xylulose 5-phosphate <=> D-Ribulose 5-phosphate. Reaction R01529 (B711_0635), as in step 4 of reaction sequence 1.
14) D-Ribulose 5-phosphate => D-Ribulose 1,5-bisphosphate. Reaction R01523. No gene is listed for this step.

Further reactions
Acetyl-CoA => Malonyl-CoA. ATP + Acetyl-CoA + HCO3- <=> ADP + Orthophosphate + Malonyl-CoA (R00742, EC 6.4.1.2). Catalysed by acetyl-CoA carboxylase, biotin carboxylase subunit: accC (B711_0640); acetyl-CoA carboxylase carboxyl transferase subunit alpha: accA (B711_0440); acetyl-CoA carboxylase carboxyl transferase subunit beta: B711_0400; acetyl-CoA carboxylase biotin carboxyl carrier protein: B711_0638.
D-Fructose 6-phosphate => D-Fructose 1,6-bisphosphate. ATP + D-Fructose 6-phosphate <=> ADP + D-Fructose 1,6-bisphosphate (R00756, EC 2.7.1.11). Catalysed by 6-phosphofructokinase 1: B711_0702.
Glycine => L-Serine. 5,10-Methylenetetrahydrofolate + Glycine + H2O <=> Tetrahydrofolate + L-Serine (R00945, EC 2.1.2.1). Catalysed by glycine hydroxymethyltransferase: glyA (B711_0260).
Glycine => Ammonia. Glycine + Tetrahydrofolate + NAD+ <=> 5,10-Methylenetetrahydrofolate + Ammonia + CO2 + NADH + H+ (R01221, EC 1.4.1.27). Catalysed by dihydrolipoyl dehydrogenase: lpdA; glycine cleavage system H protein: gcvH (B711_0416).
10-Formyltetrahydrofolate => 5,10-Methenyltetrahydrofolate. 5,10-Methenyltetrahydrofolate + H2O <=> 10-Formyltetrahydrofolate + H+ (R01655, EC 3.5.4.9). Catalysed by methylenetetrahydrofolate dehydrogenase (NADP+) / methenyltetrahydrofolate cyclohydrolase: B711_0521.
5,10-Methenyltetrahydrofolate => 5,10-Methylenetetrahydrofolate. 5,10-Methylenetetrahydrofolate + NADP+ <=> 5,10-Methenyltetrahydrofolate + NADPH (R01220, EC 1.5.1.5). Catalysed by methylenetetrahydrofolate dehydrogenase (NADP+) / methenyltetrahydrofolate cyclohydrolase: B711_0521.
Dihydrolipoylprotein => Lipoylprotein. Dihydrolipoylprotein + NAD+ <=> Lipoylprotein + NADH + H+ (R03815, EC 1.8.1.4). Catalysed by dihydrolipoyl dehydrogenase: lpdA.
Pyruvate => Acetyl-CoA. Pyruvate + CoA + NAD+ <=> Acetyl-CoA + CO2 + NADH + H+ (R00209, EC 1.2.1.104). Catalysed by pyruvate dehydrogenase E1 component subunit alpha: pdhA (B711_0554); pyruvate dehydrogenase E1 component subunit beta: pdhB (B711_0553); dihydrolipoyl dehydrogenase: lpdA; pyruvate dehydrogenase E2 component (dihydrolipoyllysine-residue acetyltransferase): B711_0552.
2-Oxoglutarate => Succinyl-CoA. 2-Oxoglutarate + CoA + NAD+ <=> Succinyl-CoA + CO2 + NADH + H+ (R08549, EC 1.2.1.105). Catalysed by 2-oxoglutarate dehydrogenase E1 component: sucA; dihydrolipoyl dehydrogenase: lpdA; 2-oxoglutarate dehydrogenase E2 component (dihydrolipoamide succinyltransferase): B711_0252, sucB.
alpha-D-Glucose 6-phosphate <=> beta-D-Fructose 6-phosphate (R02740, EC 5.3.1.9). Catalysed by glucose-6-phosphate isomerase: B711_0845.

This pathway is Carbon metabolism - Chlamydia psittaci CP3.
KEGG pathway cpsc01200
Class: Pathway map

Carbon metabolism is the most basic aspect of life. This map presents an overall view of central carbon metabolism, where the number of carbons is shown for each compound denoted by a circle, excluding a cofactor (CoA, CoM, THF, or THMPT) that is replaced by an asterisk. The map contains carbon utilization pathways of glycolysis (map00010), pentose phosphate pathway (map00030), and citrate cycle (map00020), and six known carbon fixation pathways (map00710 and map00720) as well as some pathways of methane metabolism (map00680). The six carbon fixation pathways are: (1) reductive pentose phosphate cycle (Calvin cycle) in plants and cyanobacteria that perform oxygenic photosynthesis, (2) reductive citrate cycle in photosynthetic green sulfur bacteria and some chemolithoautotrophs, (3) 3-hydroxypropionate bi-cycle in photosynthetic green nonsulfur bacteria, two variants of 4-hydroxybutyrate pathways in Crenarchaeota called (4) hydroxypropionate-hydroxybutyrate cycle and (5) dicarboxylate-hydroxybutyrate cycle, and (6) reductive acetyl-CoA pathway in methanogenic bacteria.

Modules complete in this genome
Citrate cycle, second carbon oxidation, 2-oxoglutarate => oxaloacetate (M00011)
Glycolysis, core module involving three-carbon compounds (M00002)
Pentose phosphate pathway (Pentose phosphate cycle) (M00004)
Pentose phosphate pathway, oxidative phase, glucose-6P => ribulose-5P (M00006)
Pentose phosphate pathway, non-oxidative phase, fructose-6P => ribose-5P (M00007)
Pyruvate oxidation, pyruvate => acetyl-CoA (M00307)
